# Fatty acid metabolism - Escherichia coli BL21-Gold(DE3)pLysS AG
KEGG pathway ebd01212
Organism: Escherichia coli BL21-Gold(DE3)pLysS AG (Prokaryotes > Bacteria > Enterobacteria > Escherichia)
The steps and any description are KEGG's general ones. This genome's genes are matched to them by orthology.
Class: Pathway map

Fatty acid biosynthesis, elongation (module M00083, complete in this genome)
1) Acetyl-[acyl-carrier protein] + Malonyl-[acyl-carrier protein] => Acetoacetyl-[acp]. Acetyl-[acyl-carrier protein] + Malonyl-[acyl-carrier protein] <=> Acetoacetyl-[acp] + CO2 + Acyl-carrier protein (R04355, EC 2.3.1.179, 2.3.1.41). Catalysed by 3-oxoacyl-[acyl-carrier-protein] synthase I: ECBD_1336; 3-oxoacyl-[acyl-carrier-protein] synthase II: ECBD_2506.
2) Acetoacetyl-[acp] => (3R)-3-Hydroxybutanoyl-[acyl-carrier protein]. (3R)-3-Hydroxybutanoyl-[acyl-carrier protein] + NADP+ <=> Acetoacetyl-[acp] + NADPH + H+ (R04533, EC 1.1.1.100). Catalysed by 3-oxoacyl-[acyl-carrier protein] reductase: ECBD_2508, ECBD_3825.
3) (3R)-3-Hydroxybutanoyl-[acyl-carrier protein] => But-2-enoyl-[acyl-carrier protein]. (3R)-3-Hydroxybutanoyl-[acyl-carrier protein] <=> But-2-enoyl-[acyl-carrier protein] + H2O (R04428, EC 4.2.1.59). Catalysed by 3-hydroxyacyl-[acyl-carrier protein] dehydratase / trans-2-decenoyl-[acyl-carrier protein] isomerase: ECBD_2641; 3-hydroxyacyl-[acyl-carrier-protein] dehydratase: ECBD_3439.
4) But-2-enoyl-[acyl-carrier protein] => Butyryl-[acp]. Butyryl-[acp] + NAD+ <=> But-2-enoyl-[acyl-carrier protein] + NADH + H+ (R04429, EC 1.3.1.9). Catalysed by enoyl-[acyl-carrier protein] reductase I: ECBD_2329. Alternatively: Butyryl-[acp] + NADP+ <=> But-2-enoyl-[acyl-carrier protein] + NADPH + H+ (R04430, EC 1.3.1.10). Catalysed by enoyl-[acyl-carrier protein] reductase I: ECBD_2329.
5) Butyryl-[acp] + Malonyl-[acyl-carrier protein] => 3-Oxohexanoyl-[acp]. Butyryl-[acp] + Malonyl-[acyl-carrier protein] <=> 3-Oxohexanoyl-[acp] + CO2 + Acyl-carrier protein (R04952, EC 2.3.1.179, 2.3.1.41). Catalysed by 3-oxoacyl-[acyl-carrier-protein] synthase I: ECBD_1336; 3-oxoacyl-[acyl-carrier-protein] synthase II: ECBD_2506.
6) 3-Oxohexanoyl-[acp] => (3R)-3-Hydroxyhexanoyl-[acyl-carrier protein]. (3R)-3-Hydroxyhexanoyl-[acyl-carrier protein] + NADP+ <=> 3-Oxohexanoyl-[acp] + NADPH + H+ (R04953, EC 1.1.1.100). Catalysed by 3-oxoacyl-[acyl-carrier protein] reductase: ECBD_2508, ECBD_3825.
7) (3R)-3-Hydroxyhexanoyl-[acyl-carrier protein] => trans-Hex-2-enoyl-[acp]. (3R)-3-Hydroxyhexanoyl-[acyl-carrier protein] <=> trans-Hex-2-enoyl-[acp] + H2O (R04954, EC 4.2.1.59). Catalysed by 3-hydroxyacyl-[acyl-carrier protein] dehydratase / trans-2-decenoyl-[acyl-carrier protein] isomerase: ECBD_2641; 3-hydroxyacyl-[acyl-carrier-protein] dehydratase: ECBD_3439.
8) trans-Hex-2-enoyl-[acp] => Hexanoyl-[acp]. Hexanoyl-[acp] + NAD+ <=> trans-Hex-2-enoyl-[acp] + NADH + H+ (R04955, EC 1.3.1.9). Catalysed by enoyl-[acyl-carrier protein] reductase I: ECBD_2329. Alternatively: Hexanoyl-[acp] + NADP+ <=> trans-Hex-2-enoyl-[acp] + NADPH + H+ (R04956, EC 1.3.1.10). Catalysed by enoyl-[acyl-carrier protein] reductase I: ECBD_2329.
9) Hexanoyl-[acp] + Malonyl-[acyl-carrier protein] => 3-Oxooctanoyl-[acp]. Hexanoyl-[acp] + Malonyl-[acyl-carrier protein] <=> 3-Oxooctanoyl-[acp] + CO2 + Acyl-carrier protein (R04957, EC 2.3.1.179, 2.3.1.41). Catalysed by 3-oxoacyl-[acyl-carrier-protein] synthase I: ECBD_1336; 3-oxoacyl-[acyl-carrier-protein] synthase II: ECBD_2506.
10) 3-Oxooctanoyl-[acp] => (3R)-3-Hydroxyoctanoyl-[acyl-carrier protein]. (3R)-3-Hydroxyoctanoyl-[acyl-carrier protein] + NADP+ <=> 3-Oxooctanoyl-[acp] + NADPH + H+ (R04536, EC 1.1.1.100). Catalysed by 3-oxoacyl-[acyl-carrier protein] reductase: ECBD_2508, ECBD_3825.
11) (3R)-3-Hydroxyoctanoyl-[acyl-carrier protein] => trans-Oct-2-enoyl-[acp]. (3R)-3-Hydroxyoctanoyl-[acyl-carrier protein] <=> trans-Oct-2-enoyl-[acp] + H2O (R04537, EC 4.2.1.59). Catalysed by 3-hydroxyacyl-[acyl-carrier protein] dehydratase / trans-2-decenoyl-[acyl-carrier protein] isomerase: ECBD_2641; 3-hydroxyacyl-[acyl-carrier-protein] dehydratase: ECBD_3439.
12) trans-Oct-2-enoyl-[acp] => Octanoyl-[acp]. Octanoyl-[acp] + NAD+ <=> trans-Oct-2-enoyl-[acp] + NADH + H+ (R04958, EC 1.3.1.9). Catalysed by enoyl-[acyl-carrier protein] reductase I: ECBD_2329. Alternatively: Octanoyl-[acp] + NADP+ <=> trans-Oct-2-enoyl-[acp] + NADPH + H+ (R04959, EC 1.3.1.10). Catalysed by enoyl-[acyl-carrier protein] reductase I: ECBD_2329.
13) Octanoyl-[acp] + Malonyl-[acyl-carrier protein] => 3-Oxodecanoyl-[acp]. Octanoyl-[acp] + Malonyl-[acyl-carrier protein] <=> 3-Oxodecanoyl-[acp] + CO2 + Acyl-carrier protein (R04960, EC 2.3.1.179, 2.3.1.41). Catalysed by 3-oxoacyl-[acyl-carrier-protein] synthase I: ECBD_1336; 3-oxoacyl-[acyl-carrier-protein] synthase II: ECBD_2506.
14) 3-Oxodecanoyl-[acp] => (3R)-3-Hydroxydecanoyl-[acyl-carrier protein]. (3R)-3-Hydroxydecanoyl-[acyl-carrier protein] + NADP+ <=> 3-Oxodecanoyl-[acp] + NADPH (R04534, EC 1.1.1.100). Catalysed by 3-oxoacyl-[acyl-carrier protein] reductase: ECBD_2508, ECBD_3825.
15) (3R)-3-Hydroxydecanoyl-[acyl-carrier protein] => trans-Dec-2-enoyl-[acp]. (3R)-3-Hydroxydecanoyl-[acyl-carrier protein] <=> trans-Dec-2-enoyl-[acp] + H2O (R04535, EC 4.2.1.59). Catalysed by 3-hydroxyacyl-[acyl-carrier protein] dehydratase / trans-2-decenoyl-[acyl-carrier protein] isomerase: ECBD_2641; 3-hydroxyacyl-[acyl-carrier-protein] dehydratase: ECBD_3439.
16) trans-Dec-2-enoyl-[acp] => Decanoyl-[acp]. Decanoyl-[acp] + NAD+ <=> trans-Dec-2-enoyl-[acp] + NADH + H+ (R04961, EC 1.3.1.9). Catalysed by enoyl-[acyl-carrier protein] reductase I: ECBD_2329. Alternatively: Decanoyl-[acp] + NADP+ <=> trans-Dec-2-enoyl-[acp] + NADPH + H+ (R04962, EC 1.3.1.10). Catalysed by enoyl-[acyl-carrier protein] reductase I: ECBD_2329.
17) Decanoyl-[acp] + Malonyl-[acyl-carrier protein] => 3-Oxododecanoyl-[acp]. Decanoyl-[acp] + Malonyl-[acyl-carrier protein] <=> 3-Oxododecanoyl-[acp] + CO2 + Acyl-carrier protein (R04963, EC 2.3.1.179, 2.3.1.41). Catalysed by 3-oxoacyl-[acyl-carrier-protein] synthase I: ECBD_1336; 3-oxoacyl-[acyl-carrier-protein] synthase II: ECBD_2506.
18) 3-Oxododecanoyl-[acp] => (3R)-3-Hydroxydodecanoyl-[acyl-carrier protein]. (3R)-3-Hydroxydodecanoyl-[acyl-carrier protein] + NADP+ <=> 3-Oxododecanoyl-[acp] + NADPH + H+ (R04964, EC 1.1.1.100). Catalysed by 3-oxoacyl-[acyl-carrier protein] reductase: ECBD_2508, ECBD_3825.
19) (3R)-3-Hydroxydodecanoyl-[acyl-carrier protein] => trans-Dodec-2-enoyl-[acp]. (3R)-3-Hydroxydodecanoyl-[acyl-carrier protein] <=> trans-Dodec-2-enoyl-[acp] + H2O (R04965, EC 4.2.1.59). Catalysed by 3-hydroxyacyl-[acyl-carrier protein] dehydratase / trans-2-decenoyl-[acyl-carrier protein] isomerase: ECBD_2641; 3-hydroxyacyl-[acyl-carrier-protein] dehydratase: ECBD_3439.
20) trans-Dodec-2-enoyl-[acp] => Dodecanoyl-[acyl-carrier protein]. Dodecanoyl-[acyl-carrier protein] + NAD+ <=> trans-Dodec-2-enoyl-[acp] + NADH + H+ (R04724, EC 1.3.1.9). Catalysed by enoyl-[acyl-carrier protein] reductase I: ECBD_2329. Alternatively: Dodecanoyl-[acyl-carrier protein] + NADP+ <=> trans-Dodec-2-enoyl-[acp] + NADPH + H+ (R04725, EC 1.3.1.10). Catalysed by enoyl-[acyl-carrier protein] reductase I: ECBD_2329.
21) Dodecanoyl-[acyl-carrier protein] + Malonyl-[acyl-carrier protein] => 3-Oxotetradecanoyl-[acp]. Dodecanoyl-[acyl-carrier protein] + Malonyl-[acyl-carrier protein] <=> 3-Oxotetradecanoyl-[acp] + CO2 + Acyl-carrier protein (R04726, EC 2.3.1.179, 2.3.1.41). Catalysed by 3-oxoacyl-[acyl-carrier-protein] synthase I: ECBD_1336; 3-oxoacyl-[acyl-carrier-protein] synthase II: ECBD_2506.
22) 3-Oxotetradecanoyl-[acp] => (3R)-3-Hydroxytetradecanoyl-[acyl-carrier protein]. (3R)-3-Hydroxytetradecanoyl-[acyl-carrier protein] + NADP+ <=> 3-Oxotetradecanoyl-[acp] + NADPH + H+ (R04566, EC 1.1.1.100). Catalysed by 3-oxoacyl-[acyl-carrier protein] reductase: ECBD_2508, ECBD_3825.
23) (3R)-3-Hydroxytetradecanoyl-[acyl-carrier protein] => trans-Tetradec-2-enoyl-[acp]. (3R)-3-Hydroxytetradecanoyl-[acyl-carrier protein] <=> trans-Tetradec-2-enoyl-[acp] + H2O (R04568, EC 4.2.1.59). Catalysed by 3-hydroxyacyl-[acyl-carrier protein] dehydratase / trans-2-decenoyl-[acyl-carrier protein] isomerase: ECBD_2641; 3-hydroxyacyl-[acyl-carrier-protein] dehydratase: ECBD_3439.
24) trans-Tetradec-2-enoyl-[acp] => Tetradecanoyl-[acp]. Tetradecanoyl-[acp] + NAD+ <=> trans-Tetradec-2-enoyl-[acp] + NADH + H+ (R04966, EC 1.3.1.9). Catalysed by enoyl-[acyl-carrier protein] reductase I: ECBD_2329. Alternatively: Tetradecanoyl-[acp] + NADP+ <=> trans-Tetradec-2-enoyl-[acp] + NADPH + H+ (R04967, EC 1.3.1.10). Catalysed by enoyl-[acyl-carrier protein] reductase I: ECBD_2329.
25) Tetradecanoyl-[acp] + Malonyl-[acyl-carrier protein] => 3-Oxohexadecanoyl-[acp]. Tetradecanoyl-[acp] + Malonyl-[acyl-carrier protein] <=> 3-Oxohexadecanoyl-[acp] + CO2 + Acyl-carrier protein (R04968, EC 2.3.1.179, 2.3.1.41). Catalysed by 3-oxoacyl-[acyl-carrier-protein] synthase I: ECBD_1336; 3-oxoacyl-[acyl-carrier-protein] synthase II: ECBD_2506.
26) 3-Oxohexadecanoyl-[acp] => (3R)-3-Hydroxypalmitoyl-[acyl-carrier protein]. (3R)-3-Hydroxypalmitoyl-[acyl-carrier protein] + NADP+ <=> 3-Oxohexadecanoyl-[acp] + NADPH + H+ (R04543, EC 1.1.1.100). Catalysed by 3-oxoacyl-[acyl-carrier protein] reductase: ECBD_2508, ECBD_3825.
27) (3R)-3-Hydroxypalmitoyl-[acyl-carrier protein] => trans-Hexadec-2-enoyl-[acp]. (3R)-3-Hydroxypalmitoyl-[acyl-carrier protein] <=> trans-Hexadec-2-enoyl-[acp] + H2O (R04544, EC 4.2.1.59). Catalysed by 3-hydroxyacyl-[acyl-carrier protein] dehydratase / trans-2-decenoyl-[acyl-carrier protein] isomerase: ECBD_2641; 3-hydroxyacyl-[acyl-carrier-protein] dehydratase: ECBD_3439.
28) trans-Hexadec-2-enoyl-[acp] => Hexadecanoyl-[acp]. Hexadecanoyl-[acp] + NAD+ <=> trans-Hexadec-2-enoyl-[acp] + NADH + H+ (R04969, EC 1.3.1.9). Catalysed by enoyl-[acyl-carrier protein] reductase I: ECBD_2329. Alternatively: Hexadecanoyl-[acp] + NADP+ <=> trans-Hexadec-2-enoyl-[acp] + NADPH + H+ (R04970, EC 1.3.1.10). Catalysed by enoyl-[acyl-carrier protein] reductase I: ECBD_2329.

beta-Oxidation (module M00087, complete in this genome)
1) Palmitoyl-CoA => trans-Hexadec-2-enoyl-CoA. Palmitoyl-CoA + FAD <=> trans-Hexadec-2-enoyl-CoA + FADH2 (R01279, EC 1.3.99.-). Catalysed by acyl-CoA dehydrogenase: ECBD_3401.
2) trans-Hexadec-2-enoyl-CoA <=> (S)-3-Hydroxyhexadecanoyl-CoA. (S)-3-Hydroxyhexadecanoyl-CoA <=> trans-Hexadec-2-enoyl-CoA + H2O (R04738, EC 4.2.1.17). Catalysed by 3-hydroxyacyl-CoA dehydrogenase / enoyl-CoA hydratase / 3-hydroxybutyryl-CoA epimerase: ECBD_1319; 3-hydroxyacyl-CoA dehydrogenase / enoyl-CoA hydratase / 3-hydroxybutyryl-CoA epimerase / enoyl-CoA isomerase: ECBD_4179.
3) (S)-3-Hydroxyhexadecanoyl-CoA <=> 3-Oxopalmitoyl-CoA. (S)-3-Hydroxyhexadecanoyl-CoA + NAD+ <=> 3-Oxopalmitoyl-CoA + NADH + H+ (R04737, EC 1.1.1.35). Catalysed by 3-hydroxyacyl-CoA dehydrogenase / enoyl-CoA hydratase / 3-hydroxybutyryl-CoA epimerase: ECBD_1319; 3-hydroxyacyl-CoA dehydrogenase / enoyl-CoA hydratase / 3-hydroxybutyryl-CoA epimerase / enoyl-CoA isomerase: ECBD_4179.
4) 3-Oxopalmitoyl-CoA <=> Tetradecanoyl-CoA + Acetyl-CoA. Tetradecanoyl-CoA + Acetyl-CoA <=> CoA + 3-Oxopalmitoyl-CoA (R03991, EC 2.3.1.16). Catalysed by acetyl-CoA acyltransferase: ECBD_1318, ECBD_4180.
5) Tetradecanoyl-CoA => trans-Tetradec-2-enoyl-CoA. Tetradecanoyl-CoA + FAD <=> trans-Tetradec-2-enoyl-CoA + FADH2 (R03990, EC 1.3.99.-). Catalysed by acyl-CoA dehydrogenase: ECBD_3401.
6) trans-Tetradec-2-enoyl-CoA <=> (S)-3-Hydroxytetradecanoyl-CoA. (S)-3-Hydroxytetradecanoyl-CoA <=> trans-Tetradec-2-enoyl-CoA + H2O (R04740, EC 4.2.1.17). Catalysed by 3-hydroxyacyl-CoA dehydrogenase / enoyl-CoA hydratase / 3-hydroxybutyryl-CoA epimerase: ECBD_1319; 3-hydroxyacyl-CoA dehydrogenase / enoyl-CoA hydratase / 3-hydroxybutyryl-CoA epimerase / enoyl-CoA isomerase: ECBD_4179.
7) (S)-3-Hydroxytetradecanoyl-CoA <=> 3-Oxotetradecanoyl-CoA. (S)-3-Hydroxytetradecanoyl-CoA + NAD+ <=> 3-Oxotetradecanoyl-CoA + NADH (R04739, EC 1.1.1.35). Catalysed by 3-hydroxyacyl-CoA dehydrogenase / enoyl-CoA hydratase / 3-hydroxybutyryl-CoA epimerase: ECBD_1319; 3-hydroxyacyl-CoA dehydrogenase / enoyl-CoA hydratase / 3-hydroxybutyryl-CoA epimerase / enoyl-CoA isomerase: ECBD_4179.
8) 3-Oxotetradecanoyl-CoA <=> Lauroyl-CoA + Acetyl-CoA. Lauroyl-CoA + Acetyl-CoA <=> CoA + 3-Oxotetradecanoyl-CoA (R03858, EC 2.3.1.16). Catalysed by acetyl-CoA acyltransferase: ECBD_1318, ECBD_4180.
9) Lauroyl-CoA => 2-trans-Dodecenoyl-CoA. Lauroyl-CoA + FAD <=> 2-trans-Dodecenoyl-CoA + FADH2 (R03857, EC 1.3.99.-). Catalysed by acyl-CoA dehydrogenase: ECBD_3401.
10) 2-trans-Dodecenoyl-CoA <=> (S)-3-Hydroxydodecanoyl-CoA. (S)-3-Hydroxydodecanoyl-CoA <=> 2-trans-Dodecenoyl-CoA + H2O (R04170, EC 4.2.1.17). Catalysed by 3-hydroxyacyl-CoA dehydrogenase / enoyl-CoA hydratase / 3-hydroxybutyryl-CoA epimerase: ECBD_1319; 3-hydroxyacyl-CoA dehydrogenase / enoyl-CoA hydratase / 3-hydroxybutyryl-CoA epimerase / enoyl-CoA isomerase: ECBD_4179.
11) (S)-3-Hydroxydodecanoyl-CoA <=> 3-Oxododecanoyl-CoA. (S)-3-Hydroxydodecanoyl-CoA + NAD+ <=> 3-Oxododecanoyl-CoA + NADH + H+ (R04741, EC 1.1.1.35). Catalysed by 3-hydroxyacyl-CoA dehydrogenase / enoyl-CoA hydratase / 3-hydroxybutyryl-CoA epimerase: ECBD_1319; 3-hydroxyacyl-CoA dehydrogenase / enoyl-CoA hydratase / 3-hydroxybutyryl-CoA epimerase / enoyl-CoA isomerase: ECBD_4179.
12) 3-Oxododecanoyl-CoA <=> Decanoyl-CoA + Acetyl-CoA. Decanoyl-CoA + Acetyl-CoA <=> CoA + 3-Oxododecanoyl-CoA (R04742, EC 2.3.1.16). Catalysed by acetyl-CoA acyltransferase: ECBD_1318, ECBD_4180.
13) Decanoyl-CoA => trans-Dec-2-enoyl-CoA. Decanoyl-CoA + FAD <=> trans-Dec-2-enoyl-CoA + FADH2 (R04754, EC 1.3.99.-). Catalysed by acyl-CoA dehydrogenase: ECBD_3401.
14) trans-Dec-2-enoyl-CoA <=> (S)-Hydroxydecanoyl-CoA. (S)-Hydroxydecanoyl-CoA <=> trans-Dec-2-enoyl-CoA + H2O (R04744, EC 4.2.1.17). Catalysed by 3-hydroxyacyl-CoA dehydrogenase / enoyl-CoA hydratase / 3-hydroxybutyryl-CoA epimerase: ECBD_1319; 3-hydroxyacyl-CoA dehydrogenase / enoyl-CoA hydratase / 3-hydroxybutyryl-CoA epimerase / enoyl-CoA isomerase: ECBD_4179.
15) (S)-Hydroxydecanoyl-CoA <=> 3-Oxodecanoyl-CoA. Reaction R04743. No gene is listed for this step.
16) 3-Oxodecanoyl-CoA <=> Octanoyl-CoA + Acetyl-CoA. Octanoyl-CoA + Acetyl-CoA <=> CoA + 3-Oxodecanoyl-CoA (R03778, EC 2.3.1.16). Catalysed by acetyl-CoA acyltransferase: ECBD_1318, ECBD_4180.
17) Octanoyl-CoA => trans-Oct-2-enoyl-CoA. Octanoyl-CoA + FAD <=> trans-Oct-2-enoyl-CoA + FADH2 (R03777, EC 1.3.99.-). Catalysed by acyl-CoA dehydrogenase: ECBD_3401.
18) trans-Oct-2-enoyl-CoA <=> (S)-3-Hydroxyoctanoyl-CoA. (S)-3-Hydroxyoctanoyl-CoA <=> trans-Oct-2-enoyl-CoA + H2O (R04746, EC 4.2.1.17). Catalysed by 3-hydroxyacyl-CoA dehydrogenase / enoyl-CoA hydratase / 3-hydroxybutyryl-CoA epimerase: ECBD_1319; 3-hydroxyacyl-CoA dehydrogenase / enoyl-CoA hydratase / 3-hydroxybutyryl-CoA epimerase / enoyl-CoA isomerase: ECBD_4179.
19) (S)-3-Hydroxyoctanoyl-CoA <=> 3-Oxooctanoyl-CoA. (S)-3-Hydroxyoctanoyl-CoA + NAD+ <=> 3-Oxooctanoyl-CoA + NADH + H+ (R04745, EC 1.1.1.35). Catalysed by 3-hydroxyacyl-CoA dehydrogenase / enoyl-CoA hydratase / 3-hydroxybutyryl-CoA epimerase: ECBD_1319; 3-hydroxyacyl-CoA dehydrogenase / enoyl-CoA hydratase / 3-hydroxybutyryl-CoA epimerase / enoyl-CoA isomerase: ECBD_4179.
20) 3-Oxooctanoyl-CoA <=> Hexanoyl-CoA + Acetyl-CoA. Hexanoyl-CoA + Acetyl-CoA <=> CoA + 3-Oxooctanoyl-CoA (R04747, EC 2.3.1.16). Catalysed by acetyl-CoA acyltransferase: ECBD_1318, ECBD_4180.
21) Hexanoyl-CoA => trans-Hex-2-enoyl-CoA. Hexanoyl-CoA + FAD <=> trans-Hex-2-enoyl-CoA + FADH2 (R04751, EC 1.3.99.-). Catalysed by acyl-CoA dehydrogenase: ECBD_3401.
22) trans-Hex-2-enoyl-CoA <=> (S)-Hydroxyhexanoyl-CoA. (S)-Hydroxyhexanoyl-CoA <=> trans-Hex-2-enoyl-CoA + H2O (R04749, EC 4.2.1.17). Catalysed by 3-hydroxyacyl-CoA dehydrogenase / enoyl-CoA hydratase / 3-hydroxybutyryl-CoA epimerase: ECBD_1319; 3-hydroxyacyl-CoA dehydrogenase / enoyl-CoA hydratase / 3-hydroxybutyryl-CoA epimerase / enoyl-CoA isomerase: ECBD_4179.
23) (S)-Hydroxyhexanoyl-CoA <=> 3-Oxohexanoyl-CoA. (S)-Hydroxyhexanoyl-CoA + NAD+ <=> 3-Oxohexanoyl-CoA + NADH + H+ (R04748, EC 1.1.1.35). Catalysed by 3-hydroxyacyl-CoA dehydrogenase / enoyl-CoA hydratase / 3-hydroxybutyryl-CoA epimerase: ECBD_1319; 3-hydroxyacyl-CoA dehydrogenase / enoyl-CoA hydratase / 3-hydroxybutyryl-CoA epimerase / enoyl-CoA isomerase: ECBD_4179.
24) 3-Oxohexanoyl-CoA <=> Butanoyl-CoA + Acetyl-CoA. Acetyl-CoA + Butanoyl-CoA <=> CoA + 3-Oxohexanoyl-CoA (R01177, EC 2.3.1.16, 2.3.1.9). Catalysed by acetyl-CoA C-acetyltransferase: ECBD_0878, ECBD_1435; acetyl-CoA acyltransferase: ECBD_1318, ECBD_4180.
25) Butanoyl-CoA <=> Crotonoyl-CoA. Butanoyl-CoA + FAD <=> FADH2 + Crotonoyl-CoA (R01175, EC 1.3.99.-). Catalysed by acyl-CoA dehydrogenase: ECBD_3401.
26) Crotonoyl-CoA <=> (S)-3-Hydroxybutanoyl-CoA. (S)-3-Hydroxybutanoyl-CoA <=> Crotonoyl-CoA + H2O (R03026, EC 4.2.1.17). Catalysed by 3-hydroxyacyl-CoA dehydrogenase / enoyl-CoA hydratase / 3-hydroxybutyryl-CoA epimerase: ECBD_1319; 3-hydroxyacyl-CoA dehydrogenase / enoyl-CoA hydratase / 3-hydroxybutyryl-CoA epimerase / enoyl-CoA isomerase: ECBD_4179.
27) (S)-3-Hydroxybutanoyl-CoA <=> Acetoacetyl-CoA. (S)-3-Hydroxybutanoyl-CoA + NAD+ <=> Acetoacetyl-CoA + NADH + H+ (R01975, EC 1.1.1.35). Catalysed by 3-hydroxyacyl-CoA dehydrogenase / enoyl-CoA hydratase / 3-hydroxybutyryl-CoA epimerase: ECBD_1319; 3-hydroxyacyl-CoA dehydrogenase / enoyl-CoA hydratase / 3-hydroxybutyryl-CoA epimerase / enoyl-CoA isomerase: ECBD_4179.
28) Acetoacetyl-CoA <=> Acetyl-CoA. 2 Acetyl-CoA <=> CoA + Acetoacetyl-CoA (R00238, EC 2.3.1.16, 2.3.1.9). Catalysed by acetyl-CoA C-acetyltransferase: ECBD_0878, ECBD_1435; acetyl-CoA acyltransferase: ECBD_1318, ECBD_4180.

Fatty acid biosynthesis, initiation (module M00082, complete in this genome)
1) Acetyl-CoA => Malonyl-CoA. ATP + Acetyl-CoA + HCO3- <=> ADP + Orthophosphate + Malonyl-CoA (R00742, EC 6.4.1.2). Catalysed by acetyl-CoA carboxylase, biotin carboxylase subunit: ECBD_0489; acetyl-CoA carboxylase carboxyl transferase subunit alpha: ECBD_3434; acetyl-CoA carboxylase carboxyl transferase subunit beta: ECBD_1343; acetyl-CoA carboxylase biotin carboxyl carrier protein: ECBD_0490.
2) Malonyl-CoA => Malonyl-[acyl-carrier protein]. Malonyl-CoA + Acyl-carrier protein <=> CoA + Malonyl-[acyl-carrier protein] (R01626, EC 2.3.1.39). Catalysed by [acyl-carrier-protein] S-malonyltransferase: ECBD_2509.
3) From the substrate of step 1: Acetyl-CoA => Acetyl-[acyl-carrier protein]. Reaction R01624. No gene is listed for this step.
4) Acetyl-[acyl-carrier protein] + Malonyl-[acyl-carrier protein] => Acetoacetyl-[acp]. Reaction R04355 (ECBD_1336, ECBD_2506), as in step 1 of module M00083.
* Alternative to steps 3-4: Acetyl-CoA + Malonyl-[acyl-carrier protein] => Acetoacetyl-[acp]. Acetyl-CoA + Malonyl-[acyl-carrier protein] <=> Acetoacetyl-[acp] + CoA + CO2 (R10707, EC 2.3.1.180). Catalysed by 3-oxoacyl-[acyl-carrier-protein] synthase III: ECBD_2510.

Further reactions
* Hexadecanoic acid => Palmitoyl-CoA. ATP + Hexadecanoic acid + CoA <=> AMP + Palmitoyl-CoA + Diphosphate (R01280, EC 6.2.1.3). Catalysed by long-chain-fatty-acid---CoA ligase: ECBD_1837.
* Hexadecanoyl-[acp] => 3-Oxostearoyl-[acp]. Hexadecanoyl-[acp] + Malonyl-[acyl-carrier protein] <=> 3-Oxostearoyl-[acp] + Acyl-carrier protein + CO2 (R07762, EC 2.3.1.179, 2.3.1.41). Catalysed by 3-oxoacyl-[acyl-carrier-protein] synthase I: ECBD_1336; 3-oxoacyl-[acyl-carrier-protein] synthase II: ECBD_2506.
* 3-Oxostearoyl-[acp] => (3R)-3-Hydroxyoctadecanoyl-[acyl-carrier protein]. 3-Oxostearoyl-[acp] + NADPH + H+ <=> (3R)-3-Hydroxyoctadecanoyl-[acyl-carrier protein] + NADP+ (R07763, EC 1.1.1.100). Catalysed by 3-oxoacyl-[acyl-carrier protein] reductase: ECBD_2508, ECBD_3825.
* (3R)-3-Hydroxyoctadecanoyl-[acyl-carrier protein] => (2E)-Octadecenoyl-[acp]. (3R)-3-Hydroxyoctadecanoyl-[acyl-carrier protein] <=> (2E)-Octadecenoyl-[acp] + H2O (R07764, EC 2.3.1.-, 4.2.1.-). Catalysed by 3-hydroxyacyl-[acyl-carrier-protein] dehydratase: ECBD_3439.
* (2E)-Octadecenoyl-[acp] => Octadecanoyl-[acyl-carrier protein]. (2E)-Octadecenoyl-[acp] + NADH + H+ <=> Octadecanoyl-[acyl-carrier protein] + NAD+ (R07765, EC 1.3.1.9). Catalysed by enoyl-[acyl-carrier protein] reductase I: ECBD_2329.

Modules complete in this genome
* beta-Oxidation, acyl-CoA synthesis (M00086)
* Fatty acid biosynthesis, initiation (M00082)
* Fatty acid biosynthesis, elongation (M00083)
* beta-Oxidation (M00087)
